One subsystem of R_gnavus (DriesClose/Validation-PaRMMoSaHN), a genome-scale metabolic model of an organism or community that the file does not name: 4 reactions and 1 gene.

reaction | equation | compartment | EC | gene rule | PMID
D-glucose-6-phosphate aldose-ketose-isomerase | D-glucose-6-phosphate <=> D-fructose-6-phosphate | cytosol | 5.3.1.9 | BPNJPA_03435 | -
beta-D-Glucose 6-phosphate ketol-isomerase | beta-D-Glucose 6-phosphate <=> D-fructose-6-phosphate | cytosol | 5.3.1.9 | BPNJPA_03435 | -
alpha-D-Glucose 6-phosphate ketol-isomerase | D-glucose-6-phosphate <=> beta-D-Glucose 6-phosphate | cytosol | 5.3.1.9 | BPNJPA_03435 | -
alpha-D-Glucose 6-phosphate ketol-isomerase | 6-O-phosphonato-alpha-D-glucopyranose <=> 6-O-phosphonato-beta-D-fructofuranose | cytosol | 5.3.1.9 | BPNJPA_03435 | -

Subsystem: formaldehyde oxidation I